acAMD-2_SEED_model (celawson87/reverseEcology): Transport
Organism: an organism or community that the file does not name
22 reactions and 39 genes.
The model file names no subsystems; reactions are grouped by the subsystem or pathway that their identifiers have in BiGG, VMH, KEGG or MetaCyc, so a group may be only a fragment of its pathway.

- ATP [cytosol_0] + H2O [cytosol_0] + L-Valine [extracellular_0] → H+ [cytosol_0] + Phosphate [cytosol_0] + ADP [cytosol_0] + L-Valine [cytosol_0]. L-Valine-ABC transport (EC 3.6.3.22), encoded by acAMD-2_CDS_152 or acAMD-2_CDS_153.
- 2 H+ [extracellular_0] + NADP [cytosol_0] + NADH [cytosol_0] ⇌ 2 H+ [cytosol_0] + NAD [cytosol_0] + NADPH [cytosol_0]. NAD(P) transhydrogenase (EC 1.6.1.1), encoded by acAMD-2_CDS_522 and (acAMD-2_CDS_520 or acAMD-2_CDS_521).
- ATP [cytosol_0] + H2O [cytosol_0] + Phosphate [extracellular_0] ⇌ H+ [cytosol_0] + 2 Phosphate [cytosol_0] + ADP [cytosol_0]. Orthophosphate-ABC transport (EC 3.6.3.27, 3.A.1.7.-, 7.3.2.1), encoded by (acAMD-2_CDS_623 or acAMD-2_CDS_941) and (acAMD-2_CDS_625 or acAMD-2_CDS_472) and (acAMD-2_CDS_624 or acAMD-2_CDS_473) and (acAMD-2_CDS_474 or acAMD-2_CDS_626).
- 2 H+ [cytosol_0] + 0.5 O2 [cytosol_0] + Menaquinol 8 [cytosol_0] → 2 H+ [extracellular_0] + H2O [cytosol_0] + Menaquinone 8 [cytosol_0]. cytochrome oxidase bd (menaquinol-8: 2 protons), encoded by acAMD-2_CDS_119 or acAMD-2_CDS_120.
- 4.5 H+ [cytosol_0] + Ubiquinone-8 [cytosol_0] + NADH [cytosol_0] ⇌ 3.5 H+ [extracellular_0] + Ubiquinol-8 [cytosol_0] + NAD [cytosol_0]. NADH dehydrogenase (ubiquinone-8 & 3.5 protons) (EC 1.6.5.3), encoded by acAMD-2_CDS_926 and acAMD-2_CDS_927 and acAMD-2_CDS_925 and acAMD-2_CDS_929 and acAMD-2_CDS_920 and acAMD-2_CDS_923 and (acAMD-2_CDS_917 or acAMD-2_CDS_934) and acAMD-2_CDS_924 and acAMD-2_CDS_928 and acAMD-2_CDS_921 and acAMD-2_CDS_922 and acAMD-2_CDS_918 and acAMD-2_CDS_916 and (acAMD-2_CDS_919 or acAMD-2_CDS_568).
- ATP [cytosol_0] + H2O [cytosol_0] + Spermidine [extracellular_0] → H+ [cytosol_0] + Phosphate [cytosol_0] + Spermidine [cytosol_0] + ADP [cytosol_0]. Spermidine-ABC transport (EC 3.6.3.31), encoded by unknown gene and acAMD-2_CDS_335 and acAMD-2_CDS_336 and unknown genes and acAMD-2_CDS_337.
- 2.5 H+ [cytosol_0] + Ubiquinol-8 [cytosol_0] + 0.5 O2 [cytosol_0] → 2.5 H+ [extracellular_0] + H2O [cytosol_0] + Ubiquinone-8 [cytosol_0]. cytochrome oxidase bo3 (ubiquinol-8: 2.5 protons), encoded by unknown genes and acAMD-2_CDS_120 and acAMD-2_CDS_119 and unknown gene.
- 6 H+ [cytosol_0] + 2 Cytochrome c2+ [cytosol_0] + 0.5 O2 [cytosol_0] ⇌ 4 H+ [extracellular_0] + H2O [cytosol_0] + 2 Cytochrome c3+ [cytosol_0]. cytochrome-c oxidase (H+/e- = 2) (EC 1.9.3.1), encoded by unknown gene and acAMD-2_CDS_122 and acAMD-2_CDS_113 and acAMD-2_CDS_112.
- ATP [cytosol_0] + H2O [cytosol_0] + L-Isoleucine [extracellular_0] → H+ [cytosol_0] + Phosphate [cytosol_0] + ADP [cytosol_0] + L-Isoleucine [cytosol_0]. L-Isoleucine-ABC transport (EC 3.6.3.22), encoded by acAMD-2_CDS_152 or acAMD-2_CDS_153.
- ATP [cytosol_0] + H2O [cytosol_0] + L-Leucine [extracellular_0] → H+ [cytosol_0] + Phosphate [cytosol_0] + ADP [cytosol_0] + L-Leucine [cytosol_0]. L-Leucine-ABC transport (EC 3.6.3.22), encoded by acAMD-2_CDS_152 or acAMD-2_CDS_153.
- ATP [cytosol_0] + H2O [cytosol_0] + Fe2+ [extracellular_0] → H+ [cytosol_0] + Phosphate [cytosol_0] + Fe2+ [cytosol_0] + ADP [cytosol_0]. iron (II) transport via ABC system, encoded by unknown gene.
- Cl- [extracellular_0] ⇌ Cl- [cytosol_0]. chlorideion transport out via diffusion, encoded by unknown gene.
- ATP [cytosol_0] + H2O [cytosol_0] + Zn2+ [extracellular_0] → H+ [cytosol_0] + Phosphate [cytosol_0] + ADP [cytosol_0] + Zn2+ [cytosol_0]. Zinc-ABC transport (EC 3.A.1.15.-, 7.2.2.s), encoded by unknown gene and acAMD-2_CDS_263 and unknown gene.
- H+ [extracellular_0] + Sulfate [extracellular_0] ⇌ H+ [cytosol_0] + Sulfate [cytosol_0]. sulfate transport in via proton symport (EC 2.A.53.-.-), encoded by unknown gene.
- H+ [cytosol_0] + Na+ [extracellular_0] ⇌ H+ [extracellular_0] + Na+ [cytosol_0]. Proton sodium antiport, encoded by acAMD-2_CDS_544.
- Urea [extracellular_0] ⇌ Urea [cytosol_0]. Urea transport via facilitate diffusion, encoded by unknown gene.
- Putrescine [extracellular_0] + ATP [cytosol_0] + H2O [cytosol_0] → H+ [cytosol_0] + Putrescine [cytosol_0] + Phosphate [cytosol_0] + ADP [cytosol_0]. Putrescine-ABC transport (EC 3.6.3.31), encoded by unknown gene and acAMD-2_CDS_335 and acAMD-2_CDS_336 and unknown genes and acAMD-2_CDS_337.
- ATP [cytosol_0] + H2O [cytosol_0] + Mg [extracellular_0] → H+ [cytosol_0] + Phosphate [cytosol_0] + ADP [cytosol_0] + Mg [cytosol_0]. magnesium transport via ABC system (EC 3.6.3.2, 7.2.2.m), encoded by unknown gene.
- fe3 [extracellular_0] + ATP [cytosol_0] + H2O [cytosol_0] → fe3 [cytosol_0] + H+ [cytosol_0] + Phosphate [cytosol_0] + ADP [cytosol_0]. Fe3+-ABC transport (EC 3.6.3.30, 7.2.2.e), encoded by unknown gene.
- H2O [cytosol_0] → H2O [extracellular_0]. H2Ot5, encoded by unknown gene.
- CO2 [extracellular_0] ⇌ CO2 [cytosol_0]. CO2 transport via diffusion, encoded by unknown gene.
- O2 [extracellular_0] ⇌ O2 [cytosol_0]. O2 transport via diffusion, encoded by unknown gene.